A KEGG organism pathway
Organism: Alteromonas sp. Mac1 (Prokaryotes > Bacteria > other Gammaproteobacteria > Alteromonas)
Projected from a reference pathway through KEGG orthologs, so not all of it need apply to this organism.

Genes:
- AV939_04895: UDP-phosphate alpha-N-acetylglucosaminyl 1-phosphate transferase [K02851; EC 2.7.8.33, 2.7.8.35]

The pathway described above: O-Antigen repeat unit biosynthesis - Alteromonas sp. Mac1
KEGG pathway ale00542
Class: Metabolism > Glycan biosynthesis and metabolism

O-antigen is a repetitive glycan polymer synthesized as the most variable part in the lipopolysaccharide (LPS) biosynthesis (map00541). Structural diversity of O-antigen repeat units results from genetic diversity as summarized here for completely sequenced Escherichia coli genomes, many of which are for pathogenic strains.
